2702.476 (emmamglass/bacterialvaginosis_interactions): Glycine, serine and threonine metabolism
Organism: Gardnerella vaginalis
11 reactions and 12 genes.
The model file names no subsystems; reactions are grouped by the subsystem or pathway that their identifiers have in BiGG, VMH, KEGG or MetaCyc, so a group may be only a fragment of its pathway.
The model names genes by KEGG entries, such as bph:Bphy_6284. These are probably homologs, not this organism's own genes.

- Creatine + H2O => Urea + Sarcosine in the cytosol. Creatine amidinohydrolase (EC 3.5.3.3), encoded by bph:Bphy_6284.
- Ectoine + H2O <=> (2S)-2-acetamido-4-aminobutanoate in the cytosol. R09800 (EC 3.5.4.44), encoded by rsq:Rsph17025_3177.
- L-Homoserine + ATP => O-Phospho-L-homoserine + ADP + H+ in the cytosol. ATP:L-homoserine O-phosphotransferase (EC 2.7.1.39), encoded by gvh:HMPREF9231_1047 or gvg:HMPREF0421_20316.
- H2O + O-Phospho-L-homoserine => L-Threonine + Phosphate in the cytosol. O-Phospho-L-homoserine phospho-lyase (adding water) (EC 4.2.3.1, 4.2.99.2), encoded by gvh:HMPREF9231_0704.
- ATP + L-Aspartate <=> ADP + 4-Phospho-L-aspartate in the cytosol. Aspartate Kinase (EC 2.7.2.4), encoded by gvg:HMPREF0421_20042 or blo:BL0493.
- 4-Phospho-L-aspartate + NADPH + H+ <=> L-Aspartate4-semialdehyde + NADP + Phosphate in the cytosol. Aspartate-Semialdehyde Dehydrogenase (EC 1.2.1.11), encoded by gvg:HMPREF0421_20040 or kci:CKCE_0405.
- NAD + L-Homoserine <=> NADH + H+ + L-Aspartate4-semialdehyde in the cytosol. Homoserine Dehydrogenase (EC 1.1.1.3), encoded by gvh:HMPREF9231_1241.
- NADP + L-Homoserine <=> NADPH + H+ + L-Aspartate4-semialdehyde in the cytosol. Homoserine Dehydrogenase (EC 1.1.1.3), encoded by gvh:HMPREF9231_1241.
- phosphoserine + H2O => Phosphate + L-Serine in the cytosol. L-O-Phosphoserine phosphohydrolase (EC 3.1.3.3), encoded by gvg:HMPREF0421_20795.
- L-Serine => NH3 + Pyruvate in the cytosol. L-Serine Ammonia-Lyase (EC 4.2.1.13, 4.3.1.17, 4.3.1.19), encoded by gvh:HMPREF9231_1100.
- L-Serine + Indoleglycerol phosphate <=> L-Tryptophan + H2O + Glyceraldehyde3-phosphate in the cytosol. L-Serine Hydro-Lyase [Adding 1-C-(Indol-3-Yl)Glycerol 3-Phosphate; L-Tryptophan And Glyceraldehyde-3-Phosphate-Forming] (EC 4.2.1.20), no gene assigned.